Cardiolipin Biosynthesis CL(13:0/i-13:0/i-15:0/i-16:0) (SMP0197282)

Organism: Homo sapiens
Category: Metabolite Pathway / Metabolic

Reactions among these elements
1. Dihydroxyacetone phosphate + NADH => Glycerol 3-phosphate + NAD; enzyme: Glycerol-3-phosphate dehydrogenase [NAD(+)], cytoplasmic (GPD1)

Proteins
Glycerol-3-phosphate dehydrogenase [NAD(+)], cytoplasmic (GPD1, P21695); 1-Acyl-sn-glycerol-3-phosphate acyltransferase epsilon (AGPAT5, Q9NUQ2); Phosphatidate cytidylyltransferase 2 (CDS2, O95674); CDP-diacylglycerol--glycerol-3-phosphate 3-phosphatidyltransferase, mitochondrial (PGS1, Q32NB8); Phosphatidylglycerophosphatase and protein-tyrosine phosphatase 1 (PTPMT1, Q8WUK0); Cardiolipin synthase (CRLS1, Q9UJA2); Glycerol-3-phosphate acyltransferase

Genes in the diagram
GPAM

Metabolites
CDP-DG(i-15:0/i-16:0); Coenzyme A; Cytidine monophosphate; Cytidine triphosphate; Dihydroxyacetone phosphate; Glycerol 3-phosphate; Hydrogen Ion; Isotridecanoyl-CoA; NAD; NADH; PG(16:0/16:0); Phosphate; Pyrophosphate; Tridecanoyl-CoA; Water

Description
Cardiolipin (CL) is an important component of the inner mitochondrial membrane where it constitutes about 20% of the total lipid composition. It is essential for the optimal function of numerous enzymes that are involved in mitochondrial energy metabolism (Wikipedia). Cardiolipin biosynthesis occurs mainly in the mitochondria, but there also exists an alternative synthesis route for CDP-diacylglycerol that takes place in the endoplasmic reticulum. This second route may supplement this pathway. All membrane-localized enzymes are coloured dark green in the image. First, dihydroxyacetone phosphate (or glycerone phosphate) from glycolysis is used by the cytosolic enzyme glycerol-3-phosphate dehydrogenase [NAD(+)] to synthesize sn-glycerol 3-phosphate. Second, the mitochondrial outer membrane enzyme glycerol-3-phosphate acyltransferase esterifies an acyl-group to the sn-1 position of sn-glycerol 3-phosphate to form 1-acyl-sn-glycerol 3-phosphate (lysophosphatidic acid or LPA). Third, the enzyme 1-acyl-sn-glycerol-3-phosphate acyltransferase converts LPA into phosphatidic acid (PA or 1,2-diacyl-sn-glycerol 3-phosphate) by esterifying an acyl-group to the sn-2 position of the glycerol backbone. PA is then transferred to the inner mitochondrial membrane to continue cardiolipin synthesis. Fourth, magnesium-dependent phosphatidate cytidylyltransferase catalyzes the conversion of PA into CDP-diacylglycerol. Fifth, CDP-diacylglycerol--glycerol-3-phosphate 3-phosphatidyltransferase synthesizes phosphatidylglycerophosphate (PGP). Sixth, phosphatidylglycerophosphatase and protein-tyrosine phosphatase dephosphorylates PGP to form phosphatidylglycerol (PG). Last, cardiolipin synthase catalyzes the synthesis of cardiolipin by transferring a phosphatidyl group from a second CDP-diacylglycerol to PG. It requires a divalent metal cation cofactor.

References
PMID 16678169, PMID 21173190, PMID 22409430, PMID 18238778, PMID 24549054, PMID 7772607, PMID 14702039, PMID 17974005